Sinorhizobium meliloti 1021 SEED model (ModelSEED/ProjectNotebooks): Formaldehyde assimilation: Ribulose monophosphate pathway
Organism: Sinorhizobium meliloti 1021
8 reactions and 11 genes.

- D-glucose-6-phosphate <=> D-fructose-6-phosphate in the cytosol. D-Glucose-6-phosphate ketol-isomerase (EC 5.3.1.9), encoded by peg.1777.
- L-Glutamine + D-fructose-6-phosphate <=> L-Glutamate + D-Glucosamine phosphate in the cytosol. L-Glutamine:D-fructose-6-phosphate aminotransferase (hexose (EC 2.6.1.16), encoded by (peg.2950) or (peg.482).
- beta-D-Glucose 6-phosphate <=> D-fructose-6-phosphate in the cytosol. beta-D-Glucose 6-phosphate ketol-isomerase (EC 5.3.1.9), encoded by peg.1777.
- NADP + D-glucose-6-phosphate <=> NADPH + H+ + 6-phospho-D-glucono-1-5-lactone in the cytosol. D-Glucose-6-phosphate:NADP+ 1-oxoreductase (EC 1.1.1.49), encoded by peg.1998.
- D-fructose-1,6-bisphosphate <=> Glycerone-phosphate + Glyceraldehyde3-phosphate in the cytosol. D-Fructose-1,6-bisphosphate D-glyceraldehyde-3-phosphate-lyase (EC 4.1.2.13), encoded by (peg.4061) or (peg.4827) or (peg.5493).
- 2-Keto-3-deoxy-6-phosphogluconate <=> Pyruvate + Glyceraldehyde3-phosphate in the cytosol. 2-dehydro-3-deoxy-D-gluconate-6-phosphate (EC 4.1.2.14), encoded by (peg.3849) or (peg.4178).
- 6-Phospho-D-gluconate => H2O + 2-Keto-3-deoxy-6-phosphogluconate in the cytosol. 6-Phospho-D-gluconate hydro-lyase (EC 4.2.1.12), encoded by peg.1996.
- NADP + 6-Phospho-D-gluconate => NADPH + CO2 + D-Ribulose5-phosphate in the cytosol. 6-Phospho-D-gluconate:NADP+ 2-oxidoreductase (decarboxylating) (EC 1.1.1.44), encoded by peg.3226.

Genes: peg.1777, peg.1998, peg.4061, peg.4827, peg.5493, peg.2950, peg.482, peg.1996, peg.3226, peg.3849, peg.4178